One subsystem of Path2Models BMID000000141740, a genome-scale metabolic model of Catenulispora acidiphila (strain DSM 44928 / NRRL B-24433 / NBRC 102108 / JCM 14897): 5 reactions and 14 genes.
The model assigns no subsystems; reactions are grouped by the KEGG pathway of their KEGG reaction, so a group may be only a fragment of its pathway. Arrows are two-way because the pipeline did not curate directions.

1. (R)-3-Hydroxybutanoate:NAD+ oxidoreductase, EC 1.1.1.30
   (R)-3-hydroxybutanoate + NAD(+) <-> H(+) + NADH(2-) + acetoacetate  (intracellular)
   Genes: Caci_7916 or MetaCyc_GI6Z_7968_MONOMER

2. (S)-3-hydroxy-3-methylglutaryl-CoA acetoacetate-lyase (acetyl-CoA-forming), EC 4.1.3.4
   acetoacetate + acetyl-CoA(4-) <-> (3S)-3-hydroxy-3-methylglutaryl-CoA(5-)  (intracellular)
   Genes: Caci_0816

3. Acetoacetate carboxy-lyase (acetone-forming), EC 4.1.1.4
   H(+) + acetoacetate <-> CO(2) + acetone  (intracellular)
   Genes: Caci_2286

4. succinyl-CoA:acetoacetate CoA-transferase, EC 2.8.3.5
   acetoacetate + succinyl-CoA(5-) <-> acetoacetyl-CoA(4-) + succinate(2-)  (intracellular)
   Genes: Caci_4891 or Caci_4892 or Caci_7913

5. Acetyl-CoA:acetyl-CoA C-acetyltransferase, EC 2.3.1.16, 2.3.1.9
   CoA + acetoacetyl-CoA(4-) <-> 2 acetyl-CoA(4-)  (intracellular)
   Genes: Caci_0639 or Caci_1259 or Caci_1370 or Caci_1568 or Caci_3092 or Caci_5262 or Caci_5352

Subsystem: Synthesis and degradation of ketone bodies